Glycine, serine and threonine metabolism in Moraxella catarrhalis RH4
Subsystem of 749219.3 (emmamglass/PATHGENN), a genome-scale metabolic model of Moraxella catarrhalis RH4. It holds 24 reactions and 25 genes.
The model file names no subsystems; reactions are grouped by the subsystem or pathway that their identifiers have in BiGG, VMH, KEGG or MetaCyc, so a group may be only a fragment of its pathway.
Gene identifiers with a prefix, such as mct:MCR_0422, appear to be sequence matches in KEGG and can belong to other species.

reaction | equation | compartment | EC | gene rule | PMID
L-O-Phosphoserine phosphohydrolase | H2O + phosphoserine => L-Serine + Phosphate | cytosol | 3.1.3.3 | mct:MCR_0422 | -
L-Serine Ammonia-Lyase | L-Serine => NH3 + Pyruvate | cytosol | 4.2.1.13, 4.3.1.17, 4.3.1.19 | mct:MCR_0732 or mct:MCR_1041 | -
Serine--Pyruvate Aminotransferase | Pyruvate + L-Serine <=> L-Alanine + Hydroxypyruvate | cytosol | 2.6.1.51 | melm:C7H73_00375 | -
D-Glycerate Dehydrogenase | NAD + Glycerate <=> Hydroxypyruvate + NADH + H+ | cytosol | 1.1.1.26, 1.1.1.29, 1.1.1.81 | mcat:MC25239_01463 | -
Serine--Glyoxylate Aminotransferase | Glyoxalate + L-Serine <=> Glycine + Hydroxypyruvate | cytosol | 2.6.1.45 | melm:C7H73_00375 | -
Glycine-Cleavage Complex (Lipoylprotein), Mitochondrial | Glycine + H+ + Lipoylprotein <=> S-Aminomethyldihydrolipoylprotein + CO2 | cytosol | 1.4.4.2 | mct:MCR_1283 | -
S-Aminomethyldihydrolipoylprotein:(6S)-Tetrahydrofolate Aminomethyltransferase (Ammonia-Forming) | Tetrahydrofolate + S-Aminomethyldihydrolipoylprotein <=> NH3 + 5-10-Methylenetetrahydrofolate + Dihydrolipolprotein | cytosol | 2.1.2.10 | mct:MCR_1279 or pcay:FRD00_13045 | -
5,10-Methylenetetrahydrofolate:glycine hydroxymethyltransferase | L-Serine + Tetrahydrofolate <=> H2O + Glycine + 5-10-Methylenetetrahydrofolate | cytosol | 2.1.2.1 | mct:MCR_1625 | -
Glycine Transaminase | L-Glutamate + Glyoxalate <=> 2-Oxoglutarate + Glycine | cytosol | 2.6.1.4, 2.6.1.44 | melm:C7H73_00375 | -
3Php Transaminase | phosphoserine + 2-Oxoglutarate <=> 3-Phosphonooxypyruvate + L-Glutamate | cytosol | 2.6.1.52 | mct:MCR_1203 | -
L-2,4-diaminobutyrate:2-oxoglutarate 4-aminotransferase | L-Glutamate + L-Aspartate4-semialdehyde <=> 2-Oxoglutarate + L-2,4-Diaminobutyrate | cytosol | 2.6.1.-, 2.6.1.76 | mct:MCR_0359 | -
L-2,4-diaminobutanoate carboxy-lyase | L-2,4-Diaminobutyrate + H+ => CO2 + 1,3-Propanediamine | cytosol | 4.1.1.86 | mct:MCR_0362 | -
Phosphoglycerate Dehydrogenase | NAD + 3-Phosphoglycerate <=> NADH + H+ + 3-Phosphonooxypyruvate | cytosol | 1.1.1.95 | mct:MCR_0259 | -
dihydrolipoylprotein:NAD+ oxidoreductase | Dihydrolipolprotein + NAD <=> Lipoylprotein + NADH + H+ | cytosol | 1.8.1.4 | mct:MCR_0073 or lte:JMUB4039_0651 | -
Tryptophan Synthase | L-Serine + Indoleglycerol phosphate <=> H2O + L-Tryptophan + Glyceraldehyde3-phosphate | cytosol | 4.2.1.20 | mct:MCR_1426 or mct:MCR_1425 | -
Cdp-Diacylglycerol:L-Serine 3-Phosphatidyltransferase | CDP-diacylglycerol + L-Serine <=> CMP + H+ + ps_BS | cytosol | 2.7.8.8 | mct:MCR_0301 | -
R09800 | Ectoine + H2O <=> (2S)-2-acetamido-4-aminobutanoate | cytosol | 3.5.4.44 | nno:NONO_c26800 | -
Aspartate Kinase | ATP + L-Aspartate <=> ADP + 4-Phospho-L-aspartate | cytosol | 2.7.2.4 | mct:MCR_0584 | -
Aspartate-Semialdehyde Dehydrogenase | 4-Phospho-L-aspartate + NADPH + H+ <=> L-Aspartate4-semialdehyde + NADP + Phosphate | cytosol | 1.2.1.11 | mct:MCR_1241 or kci:CKCE_0405 | -
Homoserine Dehydrogenase | L-Homoserine + NAD <=> NADH + H+ + L-Aspartate4-semialdehyde | cytosol | 1.1.1.3 | mct:MCR_0488 | -
Homoserine Dehydrogenase | NADP + L-Homoserine <=> NADPH + H+ + L-Aspartate4-semialdehyde | cytosol | 1.1.1.3 | mct:MCR_0488 | -
ATP:L-homoserine O-phosphotransferase | ATP + L-Homoserine => ADP + H+ + O-Phospho-L-homoserine | cytosol | 2.7.1.39 | mct:MCR_1783 | -
O-Phospho-L-homoserine phospho-lyase (adding water) | O-Phospho-L-homoserine + H2O => Phosphate + L-Threonine | cytosol | 4.2.3.1, 4.2.99.2 | mct:MCR_1894 | -
L-serine dehydratase | L-Threonine => NH3 + 2-Oxobutyrate | cytosol | 4.3.1.19 | mct:MCR_0732 | -

Genes: mct:MCR_0073, lte:JMUB4039_0651, mct:MCR_1283, mct:MCR_1203, mct:MCR_0422, mct:MCR_1241, kci:CKCE_0405, nno:NONO_c26800, mct:MCR_0732, mct:MCR_1041, mct:MCR_1426, mct:MCR_1425, mct:MCR_0584, mct:MCR_1894, mct:MCR_0301, mct:MCR_1279, pcay:FRD00_13045, mct:MCR_0488, mcat:MC25239_01463, mct:MCR_1625, mct:MCR_0259, melm:C7H73_00375, mct:MCR_0362, mct:MCR_0359, mct:MCR_1783